Gut microbiome atlas model msp_0950c: Thiamine metabolism
Organism: Sanguibacteroides justesenii == Gabonibacter massiliensis (metagenomic species pangenome msp_0950c)
7 reactions.
The model file names no subsystems; reactions are grouped by the subsystem or pathway that their identifiers have in BiGG, VMH, KEGG or MetaCyc, so a group may be only a fragment of its pathway.

1. ATP:4-amino-5-hydroxymethyl-2-methylpyrimidine 5-phosphotransferase (rxn02484), EC 2.7.1.49
   ATP + Toxopyrimidine -> ADP + 4-Amino-5-phosphomethyl-2-methylpyrimidine  (cytosol)

2. ATP:4-amino-2-methyl-5-phosphomethylpyrimidine phosphotransferase (rxn03108), EC 2.7.4.7
   ATP + 4-Amino-5-phosphomethyl-2-methylpyrimidine <-> ADP + 4-Amino-2-methyl-5-diphosphomethylpyrimidine  (cytosol)

3. 2-Methyl-4-amino-5-hydroxymethylpyrimidine-diphosphate:4-methyl-5- (rxn02305), EC 2.5.1.3
   H+ + 4-Methyl-5--2-phosphoethyl-thiazole + 4-Amino-2-methyl-5-diphosphomethylpyrimidine <-> PPi + Thiamine phosphate  (cytosol)

4. ATP:thiamin-phosphate phosphotransferase (rxn00438), EC 2.7.4.16
   ATP + Thiamine phosphate <-> ADP + TPP  (cytosol)

5. Thiamin diphosphate phosphohydrolase (rxn00436), EC 3.6.1.15
   H2O + TPP -> Phosphate + H+ + Thiamine phosphate  (cytosol)

6. thiamin phosphatase, extracellular (rxn01539), EC 3.1.3.-, 3.1.3.2
   H2O + Thiamine phosphate -> Phosphate + H+ + Thiamin  (cytosol)

7. 1-Deoxy-D-xylulose-5-phosphate pyruvate-lyase (carboxylating) (rxn03909), EC 2.2.1.7
   Pyruvate + H+ + Glyceraldehyde3-phosphate -> CO2 + 1-deoxy-D-xylulose5-phosphate  (cytosol)